1747.94 (emmamglass/Bacterial_Pathogens_GENRE_Database): D-Arginine and D-ornithine metabolism
Organism: Cutibacterium acnes
4 reactions and 4 genes.
The model file names no subsystems; reactions are grouped by the subsystem or pathway that their identifiers have in BiGG, VMH, KEGG or MetaCyc, so a group may be only a fragment of its pathway.
Identifiers like pad:TIIST44_04230 are KEGG genes, often of other species, which seem to stand in for this genome's matching genes.

reaction | equation | compartment | EC | gene rule | PMID
Ornithine Racemase | Ornithine <=> D-Ornithine | cytosol | 5.1.1.10, 5.1.1.12, 5.1.1.9 | pad:TIIST44_04230 | -
D-Ornithine 4,5-aminomutase | D-Ornithine <=> 2,4-Diaminopentanoate | cytosol | 5.4.3.5 | pad:TIIST44_04215 or cacn:RN83_00030 | -
D-Threo-2,4-Diaminopentanoate:Nadp+ Oxidoreductase(Deaminating) | H2O + NADP + 2,4-Diaminopentanoate <=> 2-Amino-4-oxopentanoate + NADPH + NH3 + H+ | cytosol | 1.4.1.12 | pad:TIIST44_04200 | -
D-threo-2,4-diaminopentanoate:NAD+ oxidoreductase (deaminating) | H2O + NAD + 2,4-Diaminopentanoate <=> NADH + NH3 + H+ + 2-Amino-4-oxopentanoate | cytosol | 1.4.1.12 | pad:TIIST44_04200 | -